De Novo Triacylglycerol Biosynthesis TG(18:1(11Z)/18:2(9Z,12Z)/22:0) (SMP0074906, PW075922)

Organism: Bos taurus
Category: Metabolic

Description:
A triglyceride (TG, triacylglycerol, TAG, or triacylglyceride) is an ester derived from glycerol and three fatty acids. Triglycerides are the main constituents of body fat in humans and other animals, as well as vegetable fat. They are also present in the blood to enable the bidirectional transference of adipose fat and blood glucose from the liver, and are a major component of human skin oils (Wikipedia). De novo biosynthesis of triglycerides is also known as the phosphatidic acid pathway, and it is mainly associated with the liver and adipose tissue. All membrane-localized enzymes are coloured dark green in the image. First, dihydroxyacetone phosphate (or glycerone phosphate) from glycolysis is used by the cytosolic enzyme glycerol-3-phosphate dehydrogenase [NAD(+)] to synthesize sn-glycerol 3-phosphate. Second, the mitochondrial outer membrane enzyme glycerol-3-phosphate acyltransferase esterifies an acyl-group to the sn-1 position of sn-glycerol 3-phosphate to form 1-acyl-sn-glycerol 3-phosphate (lysophosphatidic acid or LPA). The next three steps are localized to the endoplasmic reticulum membrane. The enzyme 1-acyl-sn-glycerol-3-phosphate acyltransferase converts LPA into phosphatidic acid (1,2-diacyl-sn-glycerol 3-phosphate) by esterifying an acyl-group to the sn-2 position of the glycerol backbone. Next, magnesium-dependent phosphatidate phosphatase catalyzes the conversion of phosphatidic acid into diacylglycerol. Last, the enzyme diacylglycerol O-acyltransferase synthesizes triacylglycerol from diacylglycerol and a fatty acyl-CoA.

Reactions:
1. NADH + Dihydroxyacetone phosphate + Hydrogen Ion => NAD + Glycerol 3-phosphate; catalysed by Glycerol-3-phosphate dehydrogenase [NAD(+)], cytoplasmic (GPD1)
2. Glycerol 3-phosphate + cis-Vaccenoyl-CoA => Coenzyme A + LPA(18:1(11Z)/0:0); catalysed by Dihydroxyacetone phosphate acyltransferase (GNPAT)
3. Transport: LPA(18:1(11Z)/0:0) [Mitochondrial Outer Membrane] => LPA(18:1(11Z)/0:0) [Endoplasmic Reticulum Membrane]
4. Linoleoyl-CoA + LPA(18:1(11Z)/0:0) => Coenzyme A + PA(18:1(11Z)/18:2(9Z,12Z)); catalysed by 1-acyl-sn-glycerol-3-phosphate acyltransferase alpha (AGPAT1)
5. Water + PA(18:1(11Z)/18:2(9Z,12Z)) => DG(18:1(11Z)/18:2(9Z,12Z)/0:0) + Phosphate; catalysed by Lipin 1 (LPIN1)
6. DG(18:1(11Z)/18:2(9Z,12Z)/0:0) + Docosanoyl-CoA => Coenzyme A + TG(18:1(11Z)/18:2(9Z,12Z)/22:0); catalysed by Diacylglycerol O-acyltransferase 1 (DGAT1)

Linked pathways:
Glycolysis via Dihydroxyacetone phosphate

Proteins:
Glycerol-3-phosphate dehydrogenase [NAD(+)], cytoplasmic (GPD1, Q5EA88); Dihydroxyacetone phosphate acyltransferase (GNPAT, A4IF87); Lipin 1 (LPIN1, E1BPE8); Diacylglycerol O-acyltransferase 1 (DGAT1, Q8MK44); 1-acyl-sn-glycerol-3-phosphate acyltransferase alpha (AGPAT1, Q95JH2)

Metabolites:
Coenzyme A; DG(18:1(11Z)/18:2(9Z,12Z)/0:0); Dihydroxyacetone phosphate; Docosanoyl-CoA; Glycerol 3-phosphate; Hydrogen Ion; LPA(18:1(11Z)/0:0); Linoleoyl-CoA; NAD; NADH; PA(18:1(11Z)/18:2(9Z,12Z)); Phosphate; TG(18:1(11Z)/18:2(9Z,12Z)/22:0); Water; cis-Vaccenoyl-CoA